One subsystem of AGORA2 Escherichia coli BCE011 MS 01, a genome-scale metabolic model of Escherichia coli BCE011 MS 01, version 2.01: 11 reactions and 22 genes.

1. Alanyl Aminopeptidase (Cys-Gly), EC 3.4.11.1, 3.4.11.2, 3.4.11.23, 3.4.13.-, 3.4.13.18
   L-cysteinylglycine + H2O → L-cysteine + Glycine  (cytosol)
   Genes: (ECBCE011MS01_RS00815 or WP_001018194.1) or ECBCE011MS01_RS22405 or ECBCE011MS01_RS12365 or ECBCE011MS01_RS04820 or ECBCE011MS01_RS01455 or ECBCE011MS01_RS04285 or ECBCE011MS01_RS13045 or (ECBCE011MS01_RS22985 or ECBCE011MS01_RS04285)

2. Gamma-Glutamylcysteine Synthetase, EC 6.3.2.2
   ATP + L-cysteine + L-glutamate → ADP + gamma-L-Glutamyl-L-cysteine + H+ + phosphate  (cytosol)
   Genes: WP_001130654.1 or ECBCE011MS01_RS13810 or WP_000611804.1

3. Glutathione Synthetase, EC 6.3.2.3
   ATP + gamma-L-Glutamyl-L-cysteine + Glycine → ADP + Reduced glutathione + H+ + phosphate  (cytosol)
   Genes: ECBCE011MS01_RS15180

4. Glutathione: 15-HPETE oxidoreductase
   15(S)-HPETE(1-) + 2 Reduced glutathione ⇌ Oxidized glutathione + H2O + (15S)-15-Hydroxy-5,8,11-cis-13-trans-eicosatetraenoate  (cytosol)
   Genes: WP_001154168.1 or ECBCE011MS01_RS08755

5. glutathione disulfide reductase, EC 1.8.1.7
   2 Reduced glutathione + NADP+ ⇌ Oxidized glutathione + H+ + NADPH  (cytosol)
   Genes: ECBCE011MS01_RS18480 or WP_000160808.1

6. Glutathione Peroxidase, EC 1.11.1.9
   2 Reduced glutathione + Hydrogen peroxide → Oxidized glutathione + 2 H2O  (cytosol)
   Genes: (WP_001154168.1 or ECBCE011MS01_RS08755) or (ECBCE011MS01_RS08755 or WP_001154168.1)

7. 5-Oxoproline Amidohydrolase (ATP-Hydrolysing) (Ir), EC 3.5.2.9
   5-oxoprolinate + ATP + 2 H2O → ADP + L-glutamate + H+ + phosphate  (cytosol)
   Genes: WP_000105566.1 or ECBCE011MS01_RS15130

8. (5-Glutamyl)-peptide:amino-acid 5-glutamyltransferase, EC 2.3.2.2
   L-3-Cyanoalanine + L-glutamate + H+ ⇌ gamma-Glutamyl-beta-cyanoalanine + H2O  (cytosol)
   Genes: WP_000595082.1 or ECBCE011MS01_RS18215

9. (5-Glutamyl)-peptide:amino-acid 5-glutamyltransferase, EC 2.3.2.2
   L-3-Cyanoalanine + L-glutamate + 2 H+ → gamma-Glutamyl-3-aminopropiononitrile + CO2 + H2O  (cytosol)
   Genes: ECBCE011MS01_RS18215 or WP_000595082.1

10. Gamma-glutamyltransferase, EC 2.3.2.2
   L-cysteinylglycine + L-glutamate → Reduced glutathione + H2O  (cytosol)
   Genes: ECBCE011MS01_RS18215 or WP_000595082.1

11. trypanothione:hydroperoxide oxidoreductase
   N1,N8-Bis(glutathionyl)spermidine + Hydroperoxide ⇌ H2O + ROH + Trypanothione disulfide  (cytosol)
   Genes: WP_001413667.1

Genes: WP_000595082.1, ECBCE011MS01_RS18215, ECBCE011MS01_RS00815, WP_001018194.1, ECBCE011MS01_RS22405, ECBCE011MS01_RS12365, ECBCE011MS01_RS04820, ECBCE011MS01_RS01455, ECBCE011MS01_RS04285, ECBCE011MS01_RS13045, ECBCE011MS01_RS22985, WP_001130654.1, ECBCE011MS01_RS13810, WP_000611804.1, WP_001154168.1, ECBCE011MS01_RS08755, ECBCE011MS01_RS18480, WP_000160808.1, ECBCE011MS01_RS15180, WP_000105566.1, ECBCE011MS01_RS15130, WP_001413667.1

Subsystem: Glutathione metabolism